Glutamicibacter_sp_S15_bc15_testmultiplegenomes (TheMEMOLab/SalmonMicrobialGenomeAtlas_SMGA): Ascorbate and aldarate metabolism
Organism: an organism or community that the file does not name
5 reactions and 4 genes.
The model file names no subsystems; reactions are grouped by the subsystem or pathway that their identifiers have in BiGG, VMH, KEGG or MetaCyc, so a group may be only a fragment of its pathway.

1. R00647, EC 1.1.3.8
   H+ + L-Ascorbate <=> xylhl_L  (cytosol)
   Genes: Glutamicibacter_sp._S15_bc15__testmultiplegenomes.RAST.CDS.677

2. D Glucarate hydro lyase, EC 4.2.1.40
   D-Glucarate => H2O + 5-Dehydro-4-deoxy-D-glucarate  (cytosol)
   Genes: Glutamicibacter_sp._S15_bc15__testmultiplegenomes.RAST.CDS.3730

3. 5 Dehydro 4 deoxy D glucarate hydro lyase decarboxylating, EC 4.2.1.41
   H+ + 5-Dehydro-4-deoxy-D-glucarate => H2O + CO2 + 2 5 Dioxopentanoate  (cytosol)
   Genes: Glutamicibacter_sp._S15_bc15__testmultiplegenomes.RAST.CDS.3726 or Glutamicibacter_sp._S15_bc15__testmultiplegenomes.RAST.CDS.3727

4. L gulono 1 4 lactone oxygen 2 oxidoreductase, EC 1.1.3.8
   O2 + L-Gulono-1,4-lactone => Hydrogen peroxide + xylhl_L  (cytosol)
   Genes: Glutamicibacter_sp._S15_bc15__testmultiplegenomes.RAST.CDS.677

5. D glucarate hydro lyase, EC 4.2.1.40
   D-Glucarate => H2O + 2dh3dglc  (cytosol)
   Genes: Glutamicibacter_sp._S15_bc15__testmultiplegenomes.RAST.CDS.3730

Genes: Glutamicibacter_sp._S15_bc15__testmultiplegenomes.RAST.CDS.677, Glutamicibacter_sp._S15_bc15__testmultiplegenomes.RAST.CDS.3726, Glutamicibacter_sp._S15_bc15__testmultiplegenomes.RAST.CDS.3727, Glutamicibacter_sp._S15_bc15__testmultiplegenomes.RAST.CDS.3730